One subsystem of Blautia hydrogenotrophica DSM 10507 (cgj-tang/MAMBO_MCMC_run), a genome-scale metabolic model of Blautia hydrogenotrophica DSM 10507: 54 reactions and 114 genes.
The model file names no subsystems; reactions are grouped by the subsystem or pathway that their identifiers have in BiGG, VMH, KEGG or MetaCyc, so a group may be only a fragment of its pathway.

1. Adenosylcobalamin transport via ABC system
   Adenosylcobalamin [extracellular] + ATP [cytosol] + H2O [cytosol] → Adenosylcobalamin [cytosol] + ADP [cytosol] + H+ [cytosol] + phosphate [cytosol]
   Genes: 0000000.0.peg.1145

2. arbutin transport via PEP:Pyr PTS
   Arbutin [extracellular] + Phosphoenolpyruvate [cytosol] → Arbutin 6-phosphate [cytosol] + pyruvate [cytosol]
   Genes: (0000000.0.peg.1048 and 0000000.0.peg.151 and 0000000.0.peg.3295) or (0000000.0.peg.1048 and 0000000.0.peg.3097 and 0000000.0.peg.3295) or (0000000.0.peg.1048 and 0000000.0.peg.3295 and 0000000.0.peg.485)

3. L-arabinose transport via ABC system, EC 3.6.3.17
   L-arabinose [extracellular] + ATP [cytosol] + H2O [cytosol] → ADP [cytosol] + L-arabinose [cytosol] + H+ [cytosol] + phosphate [cytosol]
   Genes: 0000000.0.peg.2007 or 0000000.0.peg.238 or 0000000.0.peg.933

4. L-asparagine reversible transport via proton symport
   L-asparagine [extracellular] + H+ [extracellular] ⇌ L-asparagine [cytosol] + H+ [cytosol]

5. L-aspartate reversible transport via proton symport
   L-aspartate(1-) [extracellular] + H+ [extracellular] ⇌ L-aspartate(1-) [cytosol] + H+ [cytosol]

6. Cob(II)alamin transport via ABC system
   ATP [cytosol] + Cob(II)alamin [extracellular] + H2O [cytosol] → ADP [cytosol] + Cob(II)alamin [cytosol] + H+ [cytosol] + phosphate [cytosol]
   Genes: 0000000.0.peg.1145

7. cadmium transport out via ABC system, EC 3.6.3.3, 3.6.3.46
   ATP [cytosol] + Cadmium [cytosol] + H2O [cytosol] → ADP [cytosol] + Cadmium [extracellular] + H+ [cytosol] + phosphate [cytosol]
   Genes: 0000000.0.peg.1904 or 0000000.0.peg.2230 or 0000000.0.peg.2460 or 0000000.0.peg.458

8. Cellobiose transport via ATP transporter
   ATP [cytosol] + cellobiose [extracellular] + H2O [cytosol] → ADP [cytosol] + cellobiose [cytosol] + H+ [cytosol] + phosphate [cytosol]

9. cobalt transport in/out via permease (no H+)
   Co2+ [cytosol] ⇌ Co2+ [extracellular]
   Genes: 0000000.0.peg.743

10. iron (II) transport via ABC system
   ATP [cytosol] + Fe2+ [extracellular] + H2O [cytosol] → ADP [cytosol] + Fe2+ [cytosol] + H+ [cytosol] + phosphate [cytosol]
   Genes: 0000000.0.peg.225 or 0000000.0.peg.376 or 0000000.0.peg.995

11. iron (III) transport via ABC system, EC 3.6.3.30
   ATP [cytosol] + Fe3+ [extracellular] + H2O [cytosol] → ADP [cytosol] + Fe3+ [cytosol] + H+ [cytosol] + phosphate [cytosol]

12. D-fructose transport via PEP:Pyr PTS
   D-Fructose [extracellular] + Phosphoenolpyruvate [cytosol] → D-Fructose 1-phosphate [cytosol] + pyruvate [cytosol]
   Genes: (0000000.0.peg.1048 and 0000000.0.peg.151 and 0000000.0.peg.938) or (0000000.0.peg.1048 and 0000000.0.peg.3097 and 0000000.0.peg.938) or (0000000.0.peg.1048 and 0000000.0.peg.485 and 0000000.0.peg.938)

13. fumarate reversible transport via symport
   Fumarate [extracellular] + H+ [extracellular] ⇌ Fumarate [cytosol] + H+ [cytosol]
   Genes: 0000000.0.peg.2771 or 0000000.0.peg.862

14. Galactitol transport via PEP:Pyr PTS
   galactitol [extracellular] + Phosphoenolpyruvate [cytosol] → Galactitol 1-phosphate [cytosol] + pyruvate [cytosol]
   Genes: (0000000.0.peg.1048 and 0000000.0.peg.151 and 0000000.0.peg.3094 and 0000000.0.peg.3096) or (0000000.0.peg.1048 and 0000000.0.peg.3094 and 0000000.0.peg.3096 and 0000000.0.peg.3097) or (0000000.0.peg.1048 and 0000000.0.peg.3094 and 0000000.0.peg.3096 and 0000000.0.peg.485)

15. D-galactose transport via ABC system, EC 3.6.3.17
   ATP [cytosol] + D-Galactose [extracellular] + H2O [cytosol] → ADP [cytosol] + D-Galactose [cytosol] + H+ [cytosol] + phosphate [cytosol]
   Genes: 0000000.0.peg.2875

16. D-glucose transport via ABC system, EC 3.6.3.17
   ATP [cytosol] + D-glucose [extracellular] + H2O [cytosol] → ADP [cytosol] + D-glucose [cytosol] + H+ [cytosol] + phosphate [cytosol]
   Genes: 0000000.0.peg.238 or 0000000.0.peg.933

17. L-glutamate transport via proton symport, reversible
   L-glutamate(1-) [extracellular] + H+ [extracellular] ⇌ L-glutamate(1-) [cytosol] + H+ [cytosol]
   Genes: 0000000.0.peg.1707 or 0000000.0.peg.1890 or 0000000.0.peg.850

18. Glycine betaine transport via ABC system
   ATP [cytosol] + glycine betaine [extracellular] + H2O [cytosol] → ADP [cytosol] + glycine betaine [cytosol] + H+ [cytosol] + phosphate [cytosol]
   Genes: 0000000.0.peg.2780 and 0000000.0.peg.2781 and 0000000.0.peg.2782

19. Gly-Cys ABC transporter
   ATP [cytosol] + Gly-Cys [extracellular] + H2O [cytosol] → ADP [cytosol] + Gly-Cys [cytosol] + H+ [cytosol] + phosphate [cytosol]
   Genes: 0000000.0.peg.1155 or 0000000.0.peg.1702 or (0000000.0.peg.1909 and 0000000.0.peg.1912 and 0000000.0.peg.1913) or (0000000.0.peg.412 and 0000000.0.peg.413) or 0000000.0.peg.422

20. Glycyl-L-tyrosine transport via ABC system
   ATP [cytosol] + Glycyl-L-tyrosine [extracellular] + H2O [cytosol] → ADP [cytosol] + Glycyl-L-tyrosine [cytosol] + H+ [cytosol] + phosphate [cytosol]
   Genes: 0000000.0.peg.1155 or 0000000.0.peg.1702 or (0000000.0.peg.1909 and 0000000.0.peg.1912 and 0000000.0.peg.1913) or (0000000.0.peg.412 and 0000000.0.peg.413) or 0000000.0.peg.422

21. hydrogen transport
   Hydrogen [cytosol] ⇌ Hydrogen [extracellular]

22. L-histidine reversible transport via proton symport
   H+ [extracellular] + L-histidine [extracellular] ⇌ H+ [cytosol] + L-histidine [cytosol]

23. L-isoleucine transport via ABC system
   ATP [cytosol] + H2O [cytosol] + L-isoleucine [extracellular] → ADP [cytosol] + H+ [cytosol] + L-isoleucine [cytosol] + phosphate [cytosol]
   Genes: (0000000.0.peg.1491 and 0000000.0.peg.1493 and 0000000.0.peg.1494 and 0000000.0.peg.1495) or (0000000.0.peg.1722 and 0000000.0.peg.1723) or 0000000.0.peg.1918 or (0000000.0.peg.2071 and 0000000.0.peg.2072 and 0000000.0.peg.2073) or (0000000.0.peg.329 and 0000000.0.peg.330 and 0000000.0.peg.331 and 0000000.0.peg.332 and 0000000.0.peg.333)

24. L-isoleucine reversible transport via proton symport
   H+ [extracellular] + L-isoleucine [extracellular] ⇌ H+ [cytosol] + L-isoleucine [cytosol]
   Genes: 0000000.0.peg.2466 or 0000000.0.peg.2734 or 0000000.0.peg.29 or (0000000.0.peg.308 and 0000000.0.peg.309)

25. lactose transport via ABC system (import)
   ATP [cytosol] + H2O [cytosol] + Lactose [extracellular] → ADP [cytosol] + H+ [cytosol] + Lactose [cytosol] + phosphate [cytosol]

26. L-leucine transport via ABC system
   ATP [cytosol] + H2O [cytosol] + L-leucine [extracellular] → ADP [cytosol] + H+ [cytosol] + L-leucine [cytosol] + phosphate [cytosol]
   Genes: (0000000.0.peg.1491 and 0000000.0.peg.1493 and 0000000.0.peg.1494 and 0000000.0.peg.1495) or (0000000.0.peg.1722 and 0000000.0.peg.1723) or 0000000.0.peg.1918 or (0000000.0.peg.2071 and 0000000.0.peg.2072 and 0000000.0.peg.2073) or (0000000.0.peg.329 and 0000000.0.peg.330 and 0000000.0.peg.331 and 0000000.0.peg.332 and 0000000.0.peg.333)

27. L-leucine reversible transport via proton symport
   H+ [extracellular] + L-leucine [extracellular] ⇌ H+ [cytosol] + L-leucine [cytosol]
   Genes: 0000000.0.peg.2466 or 0000000.0.peg.2734 or 0000000.0.peg.29 or (0000000.0.peg.308 and 0000000.0.peg.309)

28. maltohexaose transport via ABC system
   ATP [cytosol] + H2O [cytosol] + Maltohexaose [extracellular] → ADP [cytosol] + H+ [cytosol] + Maltohexaose [cytosol] + phosphate [cytosol]
   Genes: 0000000.0.peg.1846 and 0000000.0.peg.1847 and 0000000.0.peg.1848

29. Maltotriose transport via ABC system, EC 3.6.3
   ATP [cytosol] + H2O [cytosol] + maltotriose [extracellular] → ADP [cytosol] + H+ [cytosol] + maltotriose [cytosol] + phosphate [cytosol]
   Genes: 0000000.0.peg.1846 and 0000000.0.peg.1847 and 0000000.0.peg.1848

30. maltose transport via ABC system, EC 3.6.3.19
   ATP [cytosol] + H2O [cytosol] + Maltose [extracellular] → ADP [cytosol] + H+ [cytosol] + Maltose [cytosol] + phosphate [cytosol]
   Genes: (0000000.0.peg.1846 and 0000000.0.peg.1847 and 0000000.0.peg.1848) or 0000000.0.peg.238 or 0000000.0.peg.933

31. D-mannose transport via PEP:Pyr PTS
   D-Mannose [extracellular] + Phosphoenolpyruvate [cytosol] → D-Mannose 6-phosphate [cytosol] + pyruvate [cytosol]
   Genes: (0000000.0.peg.1048 and 0000000.0.peg.151 and 0000000.0.peg.2453 and 0000000.0.peg.2454) or (0000000.0.peg.1048 and 0000000.0.peg.151 and 0000000.0.peg.2992 and 0000000.0.peg.2993) or (0000000.0.peg.1048 and 0000000.0.peg.2453 and 0000000.0.peg.3097) or (0000000.0.peg.1048 and 0000000.0.peg.2453 and 0000000.0.peg.485) or (0000000.0.peg.1048 and 0000000.0.peg.2993 and 0000000.0.peg.3097) or (0000000.0.peg.1048 and 0000000.0.peg.2993 and 0000000.0.peg.485)

32. manganese transport in via proton symport
   H+ [extracellular] + Mn2+ [extracellular] → H+ [cytosol] + Mn2+ [cytosol]
   Genes: 0000000.0.peg.1927

33. nitrate transport in via nitrite antiport
   Nitrite [cytosol] + Nitrate [extracellular] → Nitrite [extracellular] + Nitrate [cytosol]

34. L-phenylalanine reversible transport via proton symport
   H+ [extracellular] + L-phenylalanine [extracellular] ⇌ H+ [cytosol] + L-phenylalanine [cytosol]

35. phosphate transport via ABC system, EC 3.6.3.27
   ATP [cytosol] + H2O [cytosol] + phosphate [extracellular] → ADP [cytosol] + H+ [cytosol] + 2 phosphate [cytosol]
   Genes: 0000000.0.peg.3043 and 0000000.0.peg.3044 and 0000000.0.peg.3045 and 0000000.0.peg.3046

36. phosphate transport in/out via three Na+ symporter
   3 Sodium [extracellular] + phosphate [extracellular] ⇌ 3 Sodium [cytosol] + phosphate [cytosol]
   Genes: 0000000.0.peg.1724 or 0000000.0.peg.731

37. L-proline transport via ABC system
   ATP [cytosol] + H2O [cytosol] + L-proline [extracellular] → ADP [cytosol] + H+ [cytosol] + phosphate [cytosol] + L-proline [cytosol]
   Genes: 0000000.0.peg.2780 and 0000000.0.peg.2781 and 0000000.0.peg.2782

38. Putrescine-ABC transport, EC 3.6.3.31
   ATP [cytosol] + H2O [cytosol] + Putrescine [extracellular] → ADP [cytosol] + H+ [cytosol] + phosphate [cytosol] + Putrescine [cytosol]
   Genes: (0000000.0.peg.1353 and 0000000.0.peg.1354 and 0000000.0.peg.1355 and 0000000.0.peg.1356) or (0000000.0.peg.486 and 0000000.0.peg.487 and 0000000.0.peg.488 and 0000000.0.peg.489)

39. D-ribose transport via ABC system, EC 3.6.3.17
   ATP [cytosol] + H2O [cytosol] + D-ribose [extracellular] → ADP [cytosol] + H+ [cytosol] + phosphate [cytosol] + D-ribose [cytosol]
   Genes: (0000000.0.peg.10 and 0000000.0.peg.1472 and 0000000.0.peg.1473 and 0000000.0.peg.2876) or (0000000.0.peg.1094 and 0000000.0.peg.1097) or (0000000.0.peg.1119 and 0000000.0.peg.1120 and 0000000.0.peg.1121) or (0000000.0.peg.1759 and 0000000.0.peg.1760) or (0000000.0.peg.1870 and 0000000.0.peg.1872 and 0000000.0.peg.1873 and 0000000.0.peg.1874) or (0000000.0.peg.2598 and 0000000.0.peg.2599) or (0000000.0.peg.3 and 0000000.0.peg.4) or (0000000.0.peg.3207 and 0000000.0.peg.3209 and 0000000.0.peg.3210) or (0000000.0.peg.3259 and 0000000.0.peg.3260 and 0000000.0.peg.3261) or (0000000.0.peg.468 and 0000000.0.peg.469) or (0000000.0.peg.573 and 0000000.0.peg.574 and 0000000.0.peg.575) or (0000000.0.peg.794 and 0000000.0.peg.795 and 0000000.0.peg.796)

40. salicin transport via PEP:Pyr PTS
   Phosphoenolpyruvate [cytosol] + Salicin [extracellular] → pyruvate [cytosol] + Salicin 6-phosphate [cytosol]
   Genes: (0000000.0.peg.1048 and 0000000.0.peg.151 and 0000000.0.peg.3295) or (0000000.0.peg.1048 and 0000000.0.peg.3097 and 0000000.0.peg.3295) or (0000000.0.peg.1048 and 0000000.0.peg.3295 and 0000000.0.peg.485)

41. L-serine reversible transport via proton symport
   H+ [extracellular] + L-serine [extracellular] ⇌ H+ [cytosol] + L-serine [cytosol]

42. sulfate transport in via proton symport
   H+ [extracellular] + sulfate [extracellular] ⇌ H+ [cytosol] + sulfate [cytosol]

43. spermidine transport via ABC system, EC 3.6.3.31
   ATP [cytosol] + H2O [cytosol] + Spermidine [extracellular] → ADP [cytosol] + H+ [cytosol] + phosphate [cytosol] + Spermidine [cytosol]
   Genes: (0000000.0.peg.1353 and 0000000.0.peg.1354 and 0000000.0.peg.1355 and 0000000.0.peg.1356) or (0000000.0.peg.486 and 0000000.0.peg.487 and 0000000.0.peg.488 and 0000000.0.peg.489)

44. taurine transport via ABC system, EC 3.6.3.36
   ATP [cytosol] + H2O [cytosol] + Taurine [extracellular] → ADP [cytosol] + H+ [cytosol] + phosphate [cytosol] + Taurine [cytosol]
   Genes: 0000000.0.peg.2644

45. L-threonine reversible transport via proton symport
   H+ [extracellular] + L-threonine [extracellular] ⇌ H+ [cytosol] + L-threonine [cytosol]

46. trehalose transport via PEP:Pyr PTS, EC 2.7.1.69
   Phosphoenolpyruvate [cytosol] + Trehalose [extracellular] → pyruvate [cytosol] + alpha,alpha-Trehalose 6-phosphate [cytosol]
   Genes: (0000000.0.peg.1046 and 0000000.0.peg.1048 and 0000000.0.peg.151) or (0000000.0.peg.1046 and 0000000.0.peg.1048 and 0000000.0.peg.3097) or (0000000.0.peg.1046 and 0000000.0.peg.1048 and 0000000.0.peg.485)

47. L-tyrosine reversible transport via proton symport
   H+ [extracellular] + L-tyrosine [extracellular] ⇌ H+ [cytosol] + L-tyrosine [cytosol]

48. L-valine transport via ABC system
   ATP [cytosol] + H2O [cytosol] + L-valine [extracellular] → ADP [cytosol] + H+ [cytosol] + phosphate [cytosol] + L-valine [cytosol]
   Genes: (0000000.0.peg.1491 and 0000000.0.peg.1493 and 0000000.0.peg.1494 and 0000000.0.peg.1495) or (0000000.0.peg.1722 and 0000000.0.peg.1723) or 0000000.0.peg.1918 or (0000000.0.peg.2071 and 0000000.0.peg.2072 and 0000000.0.peg.2073) or (0000000.0.peg.329 and 0000000.0.peg.330 and 0000000.0.peg.331 and 0000000.0.peg.332 and 0000000.0.peg.333)

49. L-valine reversible transport via proton symport
   H+ [extracellular] + L-valine [extracellular] ⇌ H+ [cytosol] + L-valine [cytosol]
   Genes: 0000000.0.peg.2466 or 0000000.0.peg.2734 or 0000000.0.peg.29 or (0000000.0.peg.308 and 0000000.0.peg.309)

50. zinc transport via ABC system, EC 3.6.3.5
   ATP [cytosol] + H2O [cytosol] + Zinc [extracellular] → ADP [cytosol] + H+ [cytosol] + phosphate [cytosol] + Zinc [cytosol]

51. Copper transport via ABC system, EC 3.6.3.4
   ATP [cytosol] + Cu2+ [extracellular] + H2O [cytosol] → ADP [cytosol] + Cu2+ [cytosol] + H+ [cytosol] + phosphate [cytosol]
   Genes: 0000000.0.peg.1904 or 0000000.0.peg.2230 or 0000000.0.peg.2460 or 0000000.0.peg.458

52. Copper export via ATPase, EC 3.6.3, 3.6.3.4
   ATP [cytosol] + Cu2+ [cytosol] + H2O [cytosol] → ADP [cytosol] + Cu2+ [extracellular] + H+ [cytosol] + phosphate [cytosol]
   Genes: 0000000.0.peg.1904 or 0000000.0.peg.2230 or 0000000.0.peg.2460 or 0000000.0.peg.458

53. magnesium transport via ABC system, EC 3.6.3.2
   ATP [cytosol] + H2O [cytosol] + magnesium [extracellular] → ADP [cytosol] + H+ [cytosol] + magnesium [cytosol] + phosphate [cytosol]

54. magnesium transport in/out via permease (no H+)
   magnesium [cytosol] ⇌ magnesium [extracellular]
   Genes: 0000000.0.peg.743

Genes: 0000000.0.peg.1145, 0000000.0.peg.1048, 0000000.0.peg.151, 0000000.0.peg.3295, 0000000.0.peg.3097, 0000000.0.peg.485, 0000000.0.peg.2007, 0000000.0.peg.238, 0000000.0.peg.933, 0000000.0.peg.1904, 0000000.0.peg.2230, 0000000.0.peg.2460, 0000000.0.peg.458, 0000000.0.peg.743, 0000000.0.peg.225, 0000000.0.peg.376, 0000000.0.peg.995, 0000000.0.peg.938, 0000000.0.peg.2771, 0000000.0.peg.862, 0000000.0.peg.3094, 0000000.0.peg.3096, 0000000.0.peg.2875, 0000000.0.peg.1707, 0000000.0.peg.1890, 0000000.0.peg.850, 0000000.0.peg.2780, 0000000.0.peg.2781, 0000000.0.peg.2782, 0000000.0.peg.1155, 0000000.0.peg.1702, 0000000.0.peg.1909, 0000000.0.peg.1912, 0000000.0.peg.1913, 0000000.0.peg.412, 0000000.0.peg.413, 0000000.0.peg.422, 0000000.0.peg.1491, 0000000.0.peg.1493, 0000000.0.peg.1494, 0000000.0.peg.1495, 0000000.0.peg.1722, 0000000.0.peg.1723, 0000000.0.peg.1918, 0000000.0.peg.2071, 0000000.0.peg.2072, 0000000.0.peg.2073, 0000000.0.peg.329, 0000000.0.peg.330, 0000000.0.peg.331, 0000000.0.peg.332, 0000000.0.peg.333, 0000000.0.peg.2466, 0000000.0.peg.2734, 0000000.0.peg.29, 0000000.0.peg.308, 0000000.0.peg.309, 0000000.0.peg.1846, 0000000.0.peg.1847, 0000000.0.peg.1848, 0000000.0.peg.2453, 0000000.0.peg.2454, 0000000.0.peg.2992, 0000000.0.peg.2993, 0000000.0.peg.1927, 0000000.0.peg.3043, 0000000.0.peg.3044, 0000000.0.peg.3045, 0000000.0.peg.3046, 0000000.0.peg.1724, 0000000.0.peg.731, 0000000.0.peg.1353, 0000000.0.peg.1354, 0000000.0.peg.1355, 0000000.0.peg.1356, 0000000.0.peg.486, 0000000.0.peg.487, 0000000.0.peg.488, 0000000.0.peg.489, 0000000.0.peg.10, 0000000.0.peg.1472, 0000000.0.peg.1473, 0000000.0.peg.2876, 0000000.0.peg.1094, 0000000.0.peg.1097, 0000000.0.peg.1119, 0000000.0.peg.1120, 0000000.0.peg.1121, 0000000.0.peg.1759, 0000000.0.peg.1760, 0000000.0.peg.1870, 0000000.0.peg.1872, 0000000.0.peg.1873, 0000000.0.peg.1874, 0000000.0.peg.2598, 0000000.0.peg.2599, 0000000.0.peg.3, 0000000.0.peg.4, 0000000.0.peg.3207, 0000000.0.peg.3209, 0000000.0.peg.3210, 0000000.0.peg.3259, 0000000.0.peg.3260, 0000000.0.peg.3261, 0000000.0.peg.468, 0000000.0.peg.469, 0000000.0.peg.573, 0000000.0.peg.574, 0000000.0.peg.575, 0000000.0.peg.794, 0000000.0.peg.795, 0000000.0.peg.796, 0000000.0.peg.2644, 0000000.0.peg.1046

Subsystem: Transport